# Cardiolipin Biosynthesis CL(14:0/23:0/25:0/25:0) (SMP0299564)

Organism: Mus musculus
Category: Metabolite Pathway / Metabolic

## Summary
Cardiolipin (CL) is an important component of the inner mitochondrial membrane where it constitutes about 20% of the total lipid composition. It is essential for the optimal function of numerous enzymes that are involved in mitochondrial energy metabolism (Wikipedia). Cardiolipin biosynthesis occurs mainly in the mitochondria, but there also exists an alternative synthesis route for CDP-diacylglycerol that takes place in the endoplasmic reticulum. This second route may supplement this pathway. All membrane-localized enzymes are coloured dark green in the image. First, dihydroxyacetone phosphate (or glycerone phosphate) from glycolysis is used by the cytosolic enzyme glycerol-3-phosphate dehydrogenase [NAD(+)] to synthesize sn-glycerol 3-phosphate. Second, the mitochondrial outer membrane enzyme glycerol-3-phosphate acyltransferase esterifies an acyl-group to the sn-1 position of sn-glycerol 3-phosphate to form 1-acyl-sn-glycerol 3-phosphate (lysophosphatidic acid or LPA). Third, the enzyme 1-acyl-sn-glycerol-3-phosphate acyltransferase converts LPA into phosphatidic acid (PA or 1,2-diacyl-sn-glycerol 3-phosphate) by esterifying an acyl-group to the sn-2 position of the glycerol backbone. PA is then transferred to the inner mitochondrial membrane to continue cardiolipin synthesis. Fourth, magnesium-dependent phosphatidate cytidylyltransferase catalyzes the conversion of PA into CDP-diacylglycerol. Fifth, CDP-diacylglycerol--glycerol-3-phosphate 3-phosphatidyltransferase synthesizes phosphatidylglycerophosphate (PGP). Sixth, phosphatidylglycerophosphatase and protein-tyrosine phosphatase dephosphorylates PGP to form phosphatidylglycerol (PG). Last, cardiolipin synthase catalyzes the synthesis of cardiolipin by transferring a phosphatidyl group from a second CDP-diacylglycerol to PG. It requires a divalent metal cation cofactor.

## References
PMID 3027100, PMID 3755721, PMID 3015943, PMID 1721057, PMID 16682971, PMID 16141072